miBC2022_Adlercreutzia_agrestimuris_DSM109821-draft (thh32/MiMiC2): fatty acid biosynthesis initiation (type I)
Organism: an organism or community that the file does not name
17 reactions and 7 genes.

- ATP + Acetyl-CoA + H2CO3 -> H+ + ADP + Phosphate + Malonyl-CoA in the cytosol. Acetyl-CoA:carbon-dioxide ligase (ADP-forming) (EC 6.4.1.2), encoded by (NODE_1_length_816679_cov_539.332728_279639_280967 or NODE_2_length_567955_cov_523.335866_93301_94641 or NODE_3_length_287758_cov_510.490171_39936_40706) and NODE_3_length_287758_cov_510.490171_38802_39569.
- Malonyl-CoA + ACP -> CoA + Malonyl-acyl-carrierprotein- in the cytosol. Malonyl-CoA:[acyl-carrier-protein] S-malonyltransferase (EC 2.3.1.39), no gene assigned.
- H+ + Octanoyl-ACP + Malonyl-acyl-carrierprotein- -> CO2 + 3-oxodecanoyl-acp + ACP in the cytosol. Octanoyl-[acyl-carrier protein]:malonyl-[acyl-carrier-protein] C-acyltransferase (decarboxylating) (EC 2.3.1.179, 2.3.1.41), encoded by NODE_1_length_816679_cov_539.332728_246331_247449 or NODE_3_length_287758_cov_510.490171_36394_37629.
- Acetyl-CoA + ACP <-> CoA + Acetyl-ACP in the cytosol. acetyl-CoA:[acyl-carrier-protein] S-acetyltransferase (EC 2.3.1.180), encoded by NODE_1_length_816679_cov_539.332728_246331_247449.
- H+ + Malonyl-acyl-carrierprotein- + Acetyl-ACP -> CO2 + ACP + Acetoacetyl-ACP in the cytosol. Acyl-[acyl-carrier-protein]:malonyl-[acyl-carrier-protein] C-acyltransferase (decarboxylating) (EC 2.3.1.179, 2.3.1.41), encoded by NODE_1_length_816679_cov_539.332728_246331_247449 or NODE_3_length_287758_cov_510.490171_36394_37629.
- H+ + Myristoyl-ACP + Malonyl-acyl-carrierprotein- -> CO2 + ACP + 3-oxohexadecanoyl-acp in the cytosol. Tetradecanoyl-[acyl-carrier protein]:malonyl-[acyl-carrier-protein] C-acyltransferase (decarboxylating) (EC 2.3.1.179, 2.3.1.41), encoded by NODE_1_length_816679_cov_539.332728_246331_247449 or NODE_3_length_287758_cov_510.490171_36394_37629.
- H+ + Dodecanoyl-ACP + Malonyl-acyl-carrierprotein- -> CO2 + ACP + 3-oxotetradecanoyl-acp in the cytosol. dodecanoyl-[acyl-carrier-protein]:malonyl-[acyl-carrier-protein] C-acyltransferase (decarboxylating) (EC 2.3.1.179, 2.3.1.41), encoded by NODE_1_length_816679_cov_539.332728_246331_247449 or NODE_3_length_287758_cov_510.490171_36394_37629.
- H+ + Butyryl-ACP + Malonyl-acyl-carrierprotein- -> CO2 + ACP + 3-Oxohexanoyl-[acp] in the cytosol. butyryl-[acyl-carrier protein]:malonyl-[acyl-carrier-protein] C-acyltransferase (decarboxylating) (EC 2.3.1.179, 2.3.1.41), encoded by NODE_1_length_816679_cov_539.332728_246331_247449 or NODE_3_length_287758_cov_510.490171_36394_37629.
- H+ + Decanoyl-ACP + Malonyl-acyl-carrierprotein- -> CO2 + ACP + 3-oxododecanoyl-acp in the cytosol. Decanoyl-[acyl-carrier protein]:malonyl-[acyl-carrier-protein] C-acyltransferase (decarboxylating) (EC 2.3.1.179, 2.3.1.41), encoded by NODE_1_length_816679_cov_539.332728_246331_247449 or NODE_3_length_287758_cov_510.490171_36394_37629.
- H+ + Hexanoyl-ACP + Malonyl-acyl-carrierprotein- -> CO2 + ACP + 3-oxooctanoyl-acp in the cytosol. hexanoyl-[acyl-carrier protein]:malonyl-[acyl-carrier-protein] C-acyltransferase (decarboxylating) (EC 2.3.1.179, 2.3.1.41), encoded by NODE_1_length_816679_cov_539.332728_246331_247449 or NODE_3_length_287758_cov_510.490171_36394_37629.
- H+ + NADH + But-2-enoyl-[acyl-carrier protein] -> NAD + Butyryl-ACP in the cytosol. Butyryl-[acyl-carrier protein]:malonyl-CoA C-acyltransferase(decarboxylating, oxoacyl- and enoyl-reducing) (EC 1.3.1.9), encoded by NODE_3_length_287758_cov_510.490171_33630_34535.
- H+ + NADH + (2E)-Tetradecenoyl-[acp] -> NAD + Myristoyl-ACP in the cytosol. Tetradecanoyl-[acyl-carrier protein]:malonyl-CoA C-acyltransferase(decarboxylating, oxoacyl- and enoyl-reducing) (EC 1.3.1.9), encoded by NODE_3_length_287758_cov_510.490171_33630_34535.
- H+ + NADH + (2E)-Dodecenoyl-[acp] -> NAD + Dodecanoyl-ACP in the cytosol. Dodecanoyl-[acyl-carrier protein]:malonyl-CoA C-acyltransferase(decarboxylating, oxoacyl- and enoyl-reducing) (EC 1.3.1.9), encoded by NODE_3_length_287758_cov_510.490171_33630_34535.
- H+ + NADH + (2E)-Octenoyl-[acp] -> NAD + Octanoyl-ACP in the cytosol. Octanoyl-[acyl-carrier protein]:malonyl-CoA C-acyltransferase(decarboxylating, oxoacyl- and enoyl-reducing) (EC 1.3.1.9), encoded by NODE_3_length_287758_cov_510.490171_33630_34535.
- H+ + NADH + (2E)-Hexenoyl-[acp] -> NAD + Hexanoyl-ACP in the cytosol. Hexanoyl-[acyl-carrier protein]:malonyl-CoA C-acyltransferase(decarboxylating, oxoacyl- and enoyl-reducing) (EC 1.3.1.9), encoded by NODE_3_length_287758_cov_510.490171_33630_34535.
- H+ + NADH + (2E)-Decenoyl-[acp] -> NAD + Decanoyl-ACP in the cytosol. Decanoyl-[acyl-carrier protein]:malonyl-CoA C-acyltransferase(decarboxylating, oxoacyl- and enoyl-reducing) (EC 1.3.1.9), encoded by NODE_3_length_287758_cov_510.490171_33630_34535.
- H+ + NADH + (2E)-Hexadecenoyl-[acp] -> NAD + hexadecanoyl-acp in the cytosol. Hexadecanoyl-[acyl-carrier protein]:malonyl-CoA C-acyltransferase(decarboxylating, oxoacyl- and enoyl-reducing) (EC 1.3.1.9), encoded by NODE_3_length_287758_cov_510.490171_33630_34535.

Genes: NODE_1_length_816679_cov_539.332728_279639_280967, NODE_2_length_567955_cov_523.335866_93301_94641, NODE_3_length_287758_cov_510.490171_39936_40706, NODE_3_length_287758_cov_510.490171_38802_39569, NODE_3_length_287758_cov_510.490171_33630_34535, NODE_1_length_816679_cov_539.332728_246331_247449, NODE_3_length_287758_cov_510.490171_36394_37629